# RNA degradation - Pseudomonas syringae CC1557
KEGG pathway psyr03018
Organism: Pseudomonas syringae CC1557 (Prokaryotes > Bacteria > other Gammaproteobacteria > Pseudomonas)
The steps and any description are KEGG's general ones. This genome's genes are matched to them by orthology.
Class: Genetic Information Processing > Folding, sorting and degradation

## Genes
  N018_01215: RNA pyrophosphohydrolase [K08311; EC 3.6.1.-]
  N018_18090: ribonuclease E [K08300; EC 3.1.26.12]
  N018_20305: RNA helicase [K03732; EC 5.6.2.7]
  eno (N018_18890): enolase [K01689; EC 4.2.1.11]
  N018_04335: polynucleotide phosphorylase/polyadenylase [K00962; EC 2.7.7.8]
  N018_02195: DEAD/DEAH box helicase [K11927; EC 5.6.2.7]
  N018_23185: exoribonuclease R [K12573; EC 3.1.13.1]
  N018_07325: RNA helicase [K05592; EC 5.6.2.7]
  N018_24990: ATP-dependent DNA helicase RecQ [K03654; EC 5.6.2.4]
  N018_06755: ATP-dependent DNA helicase RecQ [K03654; EC 5.6.2.4]
  rho (N018_24210): transcription termination factor Rho [K03628]
  dnaK (N018_04225): molecular chaperone DnaK [K04043]
  groEL (N018_04830): molecular chaperone GroEL [K04077; EC 5.6.1.7]
  N018_23230: RNA chaperone Hfq [K03666]
  N018_24250: polyphosphate kinase [K00937; EC 2.7.4.1]
  N018_21540: poly(A) polymerase [K00970; EC 2.7.7.19]
